Fatty Acid Metabolism in Homo sapiens
Subsystem of Generic genome-scale metabolic model of Homo sapiens (vttresearch/Comp2GPR), a genome-scale metabolic model of Homo sapiens. It holds 43 reactions and 38 genes.
The model file names no subsystems; reactions are grouped by the subsystem or pathway that their identifiers have in BiGG, VMH, KEGG or MetaCyc, so a group may be only a fragment of its pathway.

reaction | equation | compartment | EC | gene rule | PMID
Aldehyde Dehydrogenase (Pristanal, NAD) | 2(S)-pristanal + H2O + NAD+ => 2 H+ + NADH + (2S)-pristanic acid | cytosol | 1.2.1.- | ALDH3A2 | 11591435, 8528251
long-chain-fatty-acid-CoA ligase (lauric acid) | ATP + CoA + lauric acid => AMP + lauroyl-CoA + PPi | cytosol | 6.2.1.3 | ACSL4 or ACSBG1 or ACSL3 or ACSBG2 or SLC27A2 or ACSL1 or ACSL6 or ACSL5 | -
Palmitoyl-CoA hydrolase | H2O + palmitoyl-CoA => CoA + H+ + palmitate | cytosol | 3.1.2.2 | ACOT1 or ACOT7 or BAAT or ACOT13 or THEM4 | -
Fas180 | 3 H+ + malonyl-CoA + 2 NADPH + palmitate => CO2 + CoA + H2O + 2 NADP+ + stearate | cytosol | 2.7.1.91 | - | 22041191
Fatty-Acyl-Acp Hydrolase | H2O + Octadecanoyl-ACP (N-C18:0ACP) <=> [ACP] + H+ + stearate | cytosol | 3.1.2.14 | OLAH | 9159116
Fatty-Acyl-Acp Hydrolase | H2O + cis-octadec-11-enoyl-[ACP] (N-C18:1) <=> [ACP] + H+ + oleate | cytosol | 3.1.2.14 | OLAH | 9159116
Fatty-Acyl-Acp Hydrolase | H2O + linoleic acid ACP (all cis) <=> [ACP] + H+ + linoleate | cytosol | 3.1.2.14 | - | 9159116
Fatty-Acyl-Acp Hydrolase | H2O + linoelaidic acid ACP (all trans) <=> (6Z,9Z)-octadecadienoic acid + [ACP] + H+ | cytosol | 3.1.2.14 | - | 9159116
Fatty-Acyl-Acp Hydrolase | H2O + Octadecynoyl-ACP (N-C18:2ACP) <=> [ACP] + H+ + Octadecadienoate (N-C18:2) | cytosol | 3.1.2.14 | OLAH | 9159116
Hexacosanoyl-CoA hydrolase | H2O + hexacosanoyl-CoA => cerotic acid + CoA + H+ | cytosol | 3.1.2.2 | BAAT or ACOT6 | -
Linoleoyl-CoA hydrolase | H2O + linoleoyl-CoA => CoA + H+ + linoleate | cytosol | 3.1.2.2 | ACOT1 or ACOT7 or BAAT or ACOT13 or THEM4 | -
(7Z,10Z,13Z,16Z)-docosatetraenoyl-CoA hydrolase | (7Z,10Z,13Z,16Z)-docosatetraenoyl-CoA + H2O => adrenic acid + CoA + H+ | cytosol | 3.1.2.2 | BAAT or ACOT6 | -
Lecithin-Cholesterol Acyltransferase | cholesterol + PC-LD pool => 2-lysolecithin pool + cholesterol-ester pool | extracellular | 2.3.1.43 | LCAT | 11435418, 11966470
malonyl-CoA-acp transacylase, mitochondrial | [ACP] + malonyl-CoA <=> CoA + malonyl-[ACP] | mitochondria | 2.3.1.39 | MCAT | 12882974
peroxisomal acyl-CoA thioesterase | H2O + pristanoyl-CoA => CoA + H+ + (2S)-pristanic acid | peroxisome | 3.1.2.2 | ACOT2 | 10944470
peroxisomal acyl-CoA thioesterase | H2O + (3R)-phytanoyl-CoA => CoA + H+ + (3R)-phytanic acid | peroxisome | 3.1.2.2 | ACOT2 | 10944470
peroxisomal acyl-CoA thioesterase | (7Z,10Z,13Z,16Z)-docosatetraenoyl-CoA + H2O => adrenic acid + CoA + H+ | peroxisome | 4.1.1.65 | ACOT2 | 10944470
stearoyl-CoA 9-desaturase (palmitoyl-CoA) | H+ + NADPH + O2 + palmitoyl-CoA => 2 H2O + NADP+ + palmitoleoyl-CoA | cytosol | 1.14.19.1 | SCD or SCD5 | -
stearoyl-CoA 9-desaturase (stearoyl-CoA) | H+ + NADPH + O2 + stearoyl-CoA => 2 H2O + NADP+ + oleoyl-CoA | cytosol | 1.14.19.1 | SCD or SCD5 | -
Acetyl-CoA:carnitine O-acetyltransferase | CoA + O-acetylcarnitine <=> acetyl-CoA + L-carnitine | mitochondria | 2.3.1.7 | CRAT or CPT2 | 14598172, 2351134, 6361812, 8132483
4(R),8-dimethyl-nonanoyl-CoA to 4,8-dimethylnonanoylcarnitine conversion | 4(R),8-dimethyl-nonanoyl-CoA + L-carnitine <=> 4,8-dimethylnonanoylcarnitine + CoA | mitochondria | - | - | -
2,6-dimethylheptanoyl-carnitine to 2,6-dimethylheptanoyl-carnitine conversion | 2,6-dimethylheptanoyl-carnitine [cytosol] + L-carnitine [mitochondria] <=> 2,6-dimethylheptanoyl-carnitine [mitochondria] + L-carnitine [cytosol] | several | - | - | -
Acetyl-CoA:carnitine O-acetyltransferase | CoA + O-acetylcarnitine <=> acetyl-CoA + L-carnitine | endoplasmic reticulum | 2.3.1.7 | CRAT | 14598172, 2351134, 6361812, 8132483
long-chain-fatty-acid-CoA ligase (lauric acid) | ATP + CoA + lauric acid => AMP + lauroyl-CoA + PPi | endoplasmic reticulum | 6.2.1.3 | ACSL4 or ACSBG1 or ACSL3 or ACSBG2 or SLC27A2 or ACSL1 or ACSL6 or ACSL5 | -
Acetyl-CoA:carnitine O-acetyltransferase | CoA + O-acetylcarnitine <=> acetyl-CoA + L-carnitine | peroxisome | 2.3.1.7 | CRAT | 2351134, 12562770, 14598172, 2351134, 6361812, 8132483
Carnitine Dimethyl Nonanoyl Transferase, Revsible, Peroxisomal | L-carnitine + 4,8-dimethylnonanoyl-CoA <=> 4,8-dimethylnonanoylcarnitine + CoA | peroxisome | 2.3.1.7 | CROT or CRAT | 15464416, 7829107
acetyl-CoA C-acyltransferase (3-oxohexacosanoyl-CoA) | 3-oxohexacosanoyl-CoA + CoA => acetyl-CoA + tetracosanoyl-CoA | peroxisome | 2.3.1.16 | ACAA1 and HADHA | 1679347
acetyl-CoA C-acyltransferase (3-oxooctadecanoyl-CoA) | 3-oxooctadecanoyl-CoA + CoA => acetyl-CoA + palmitoyl-CoA | peroxisome | 2.3.1.16 | ACAA1 and HADHA | -
palmitoyl-CoA hydrolase | H2O + palmitoyl-CoA => CoA + H+ + palmitate | peroxisome | 3.1.2.2, 3.1.2.22 | ACOT7 or ACOT2 or PPT1 or BAAT or ACOT4 or ACOT1 or ACOT6 or PPT2 or EGFL8 | 10092594, 6151837
acyl-CoA oxidase (palmitoyl-CoA) | FAD + palmitoyl-CoA => (2E)-hexadecenoyl-CoA + FADH2 | peroxisome | 1.3.3.6 | ACOX3 or ACOX1 | 17603022, 6240978, 7876265
myristoyl-CoA:acetylCoA C-myristoyltransferase | 3-oxopalmitoyl-CoA + CoA => acetyl-CoA + myristoyl-CoA | peroxisome | 2.3.1.16 | ACAA1 and HADHA | 10706581, 1121274, 1679347, 3194209, 6378901, 8241273
Lauroyl-CoA:acetyl-CoA C-acyltransferase | 3-oxotetradecanoyl-CoA + CoA => acetyl-CoA + lauroyl-CoA | peroxisome | 2.3.1.16 | ACAA1 and HADHA | 1121274, 1679347, 3194209, 6378901, 8241273
Decanoyl-CoA:acetyl-CoA C-acyltransferase | 3-oxododecanoyl-CoA + CoA => acetyl-CoA + decanoyl-CoA | peroxisome | 2.3.1.16 | ACAA1 and HADHA | 1121274, 1679347, 3194209, 6378901, 8241273
Octanoyl-CoA:acetyl-CoA C-acyltransferase | 3-oxodecanoyl-CoA + CoA => acetyl-CoA + octanoyl-CoA | peroxisome | 2.3.1.16 | (ACAA1 and HADHA) or SCP2 | 1121274, 1679347, 3194209, 6378901, 8241273
3-cis-Dodecenoyl-CoA delta3-cis-delta2-trans-isomerase | (2E)-dodecenoyl-CoA <=> (3Z)-dodecenoyl-CoA | mitochondria | 5.3.3.8, 5.3.3.- | ECH1 or ECI1 or ECI2 | 8486162
3-cis-Dodecenoyl-CoA delta3-cis-delta2-trans-isomerase | (2E)-dodecenoyl-CoA <=> (5Z)-dodecenoyl-CoA | mitochondria | 5.3.3.8, 5.3.3.- | ECH1 or ECI1 or ECI2 | 8486162
3-cis-Dodecenoyl-CoA delta3-cis-delta2-trans-isomerase | (2E)-dodecenoyl-CoA <=> (3Z)-dodecenoyl-CoA | peroxisome | 5.3.3.8 | HADHA and HADHB | 8486162
Formyl-CoA hydrolase | formyl-CoA + H2O => CoA + formate + H+ | peroxisome | - | - | 9166898
Formyl-CoA hydrolase | formyl-CoA + H2O => CoA + formate + H+ | cytosol | - | - | 9166898
malonyl-CoA carboxy-lyase (acetyl-CoA-forming) | H+ + malonyl-CoA => acetyl-CoA + CO2 | cytosol | 4.1.1.9 | MLYCD | 101148, 10455107, 15003260, 4180063, 4731972, 5578610, 9869665
malonyl-CoA carboxy-lyase (acetyl-CoA-forming) | H+ + malonyl-CoA => acetyl-CoA + CO2 | mitochondria | 4.1.1.9 | MLYCD | 101148, 10455107, 15003260, 4180063, 4731972, 5578610, 9869665
malonyl-CoA carboxy-lyase (acetyl-CoA-forming) | H+ + malonyl-CoA => acetyl-CoA + CO2 | peroxisome | 4.1.1.9 | MLYCD | 101148, 10455107, 15003260, 4180063, 4731972, 5578610, 9869665
MAR20051 | 2(S)-pristanal + H2O + NAD+ => 2 H+ + NADH + pristanic acid | endoplasmic reticulum | 1.2.1.- | ALDH3A2 | -